Carbohydrates and related molecules in an organism or community that the file does not name
Subsystem of 1018_or_mb1_mdr_rdr_dp_mb2_lib_bz_fix (JorgeAEP/JorgeEspejel_MasterThesis), a genome-scale metabolic model of an organism or community that the file does not name. It holds 10 reactions and 7 genes.
The model file names no subsystems; reactions are grouped by the subsystem or pathway that their identifiers have in BiGG, VMH, KEGG or MetaCyc, so a group may be only a fragment of its pathway.

- H2O + NAD+ + Propanal -> 2 H+ + NADH + Propionate (n-C3:0) in the cytosol. Aldehyde dehydrogenase  propanal  NAD, encoded by ALHEKM_01775.
- H2O + NAD+ + Aminoacetaldehyde C2H5NO -> Glycine + 2 H+ + NADH in the cytosol. Aldehyde dehydrogenase  aminoacetaldehyde  NAD, encoded by ALHEKM_01775.
- H2O + S Methylmalonate semialdehyde + NAD+ -> 2 H+ + Methylmalonate + NADH in the cytosol. Aldehyde dehydrogenase  methylmalonate semialdehyde  NAD, encoded by ALHEKM_01775.
- H2O + NAD+ + Pentanal -> 2 H+ + NADH + Pentanoate in the cytosol. Aldehyde dehydrogenase  pentanal  NAD (EC 1.2.1.19, 1.2.1.24, 1.2.1.3), encoded by ALHEKM_01775.
- H2O + Hexanal + NAD+ -> 2 H+ + Hexanoate (n-C6:0) + NADH in the cytosol. Aldehyde dehydrogenase  hexanal  NAD (EC 1.2.1.3, 1.2.1.36, 1.2.1.48, 1.2.1.5), encoded by ALHEKM_01775.
- H+ + 5-Dehydro-4-deoxy-D-glucarate -> 2 5 Dioxopentanoate + CO2 + H2O in the cytosol. 5 dehydro 4 deoxyglucarate dehydratase, no gene assigned.
- Formamide + H2O -> Formate + Ammonium in the cytosol. FORAMD (EC 3.5.1.49), encoded by ALHEKM_03558 or ALHEKM_06914 or ALHEKM_06919.
- Beta D glucose 6 phosphate <-> Beta D Glucose 1 phosphate in the cytosol. B phosphoglucomutase (EC 5.4.2.6), encoded by ALHEKM_03868.
- H+ + L-tartrate -> CO2 + (R)-Glycerate in the cytosol. Tartrate decarboxylase (EC 4.1.1.73), encoded by ALHEKM_01559.
- (R)-Glycerate + NAD+ <-> 2 Hydroxy 3 oxopropanoate + H+ + NADH in the cytosol. 2 hydroxy 3 oxopropionate reductase  NAD (EC 1.1.1.60), encoded by ALHEKM_07185.

Genes: ALHEKM_01775, ALHEKM_03558, ALHEKM_06914, ALHEKM_06919, ALHEKM_07185, ALHEKM_03868, ALHEKM_01559